One subsystem of AGORA2 Staphylococcus aureus M0565, a genome-scale metabolic model of Staphylococcus aureus M0565, version 2.01: 8 reactions and 8 genes.

1. 4-hydroxy-tetrahydrodipicolinate synthase
   L-Aspartate 4-semialdehyde + Pyruvate <-> 4-hydroxy-tetrahydrodipicolinate + H2O + H+  (cytosol)
   Genes: 1158687.3.1285.peg

2. 4-hydroxy-tetrahydrodipicolinate reductase
   4-hydroxy-tetrahydrodipicolinate + H+ + NADH <-> H2O + NAD+ + 2,3,4,5-Tetrahydrodipicolinate  (cytosol)
   Genes: 1158687.3.1286.peg

3. L,L-diaminopimelate aminotransferase (irreversible)
   L-glutamate + H2O + H+ + 2,3,4,5-Tetrahydrodipicolinate -> LL-2,6-Diaminoheptanedioate + 2-Oxoglutarate  (cytosol)
   Genes: 1158687.3.1287.peg

4. diaminopimelate epimerase, EC 5.1.1.7
   LL-2,6-Diaminoheptanedioate <-> meso-2,6-Diaminoheptanedioate  (cytosol)
   Genes: U1W_RS10525

5. diaminopimelate decarboxylase, EC 4.1.1.20
   meso-2,6-Diaminoheptanedioate + H+ -> CO2 + L-lysine  (cytosol)
   Genes: 1158687.3.1579_21.peg

6. lysine decarboxylase, EC 4.1.1.18
   H+ + L-lysine -> 1,5-Diaminopentane + CO2  (cytosol)
   Genes: U1W_RS06075

7. Acetyl-L,L-diaminopimelate aminotransferase, EC 2.6.1.-
   2-Oxoglutarate + N6-Acetyl-LL-2,6-diaminoheptanedioate <-> N Acetyl L 2 amino 6 oxopimelate + L-glutamate  (cytosol)
   Genes: 1158687.3.1288.peg

8. N-acetyl-L,L-diaminopimelate deacetylase irreversible
   H2O + N6-Acetyl-LL-2,6-diaminoheptanedioate -> LL-2,6-Diaminoheptanedioate + Acetate  (cytosol)
   Genes: 1158687.3.1289_18.peg

Subsystem: Lysine metabolism